iCZ843_M_2 (abzuniga22/gem3): Valine, leucine and isoleucine degradation
Organism: an organism or community that the file does not name
7 reactions and 11 genes.
The model file names no subsystems; reactions are grouped by the subsystem or pathway that their identifiers have in BiGG, VMH, KEGG or MetaCyc, so a group may be only a fragment of its pathway.

1. 3-hydroxyisobutyryl-coa hydrolase, mitochondrial (HIBH), EC 3.1.2.4
   (S)-3-Hydroxyisobutyryl-CoA + H2O → (S)-3-Hydroxyisobutyrate + CoA + H+  (mitochondrion)
   Genes: maker_Scaffold_143-augustus-gene-0.221

2. 3-Hydroxy-2-methylpropanoate:NAD+ oxidoreductase (HMNO), EC 1.1.1.31, 1.1.1.35
   (S)-3-Hydroxyisobutyrate + NAD+ ⇌ H+ + (S)-Methylmalonate semialdehyde + NADH  (mitochondrion)
   Genes: (maker_Scaffold_1108-snap-gene-0.33) or (maker_Scaffold_90-augustus-gene-0.15)

3. aldehyde dehydrogenase (NAD+) (ALDH), EC 1.2.1.3
   H2O + (S)-Methylmalonate semialdehyde + NAD+ → 2 H+ + Methylmalonate + NADH  (mitochondrion)
   Genes: (genemark_Scaffold_1312-abinit-gene-0.9) or (maker_Scaffold_609-augustus-gene-0.65)

4. methylmalonate-semialdehyde dehydrogenase (acylating) (MMSDH), EC 1.2.1.27
   CoA + (S)-Methylmalonate semialdehyde + NAD+ → CO2 + NADH + Propanoyl-CoA  (mitochondrion)
   Genes: genemark_Scaffold_1312-abinit-gene-0.9

5. methylcrotonoyl-coa carboxylase (MCTC), EC 6.4.1.4
   3-Methylbut-2-enoyl-CoA + ATP + Bicarbonate → 3-Methylglutaconyl-CoA + ADP + Phosphate  (mitochondrion)
   Genes: (augustus_masked_Scaffold_805-abinit-gene-0.15) or (maker_Scaffold_178-augustus-gene-0.124 and maker_Scaffold_756-augustus-gene-0.65)

6. hydroxymethylglutaryl-coa synthase (MHGS), EC 2.3.3.10
   Acetoacetyl-CoA + Acetyl-CoA + H2O → CoA + Hydroxymethylglutaryl-CoA  (cytoplasm)
   Genes: genemark_Scaffold_6-abinit-gene-0.41

7. 3-methyl-2-oxobutanoate dehydrogenase (MOD), EC 1.2.4.4
   3-Methyl-2-oxobutanoate + H+ + Thiamine diphosphate → 2-Methyl-1-hydroxypropyl-ThPP + CO2  (mitochondrion)
   Genes: genemark_Scaffold_179-abinit-gene-0.24 and maker_Scaffold_814-augustus-gene-0.25

Genes: genemark_Scaffold_1312-abinit-gene-0.9, maker_Scaffold_609-augustus-gene-0.65, maker_Scaffold_143-augustus-gene-0.221, maker_Scaffold_1108-snap-gene-0.33, maker_Scaffold_90-augustus-gene-0.15, augustus_masked_Scaffold_805-abinit-gene-0.15, maker_Scaffold_178-augustus-gene-0.124, maker_Scaffold_756-augustus-gene-0.65, genemark_Scaffold_6-abinit-gene-0.41, genemark_Scaffold_179-abinit-gene-0.24, maker_Scaffold_814-augustus-gene-0.25